One subsystem of 224914.11 (emmamglass/ProbioticsAndWomensHealth), a genome-scale metabolic model of Brucella melitensis bv. 1 str. 16M: 30 reactions and 50 genes.
The model file names no subsystems; reactions are grouped by the subsystem or pathway that their identifiers have in BiGG, VMH, KEGG or MetaCyc, so a group may be only a fragment of its pathway.
The model names genes by KEGG entries, such as mph:MLP_05920. These are probably homologs, not this organism's own genes.

1. ATP:L-homoserine O-phosphotransferase, EC 2.7.1.39
   L-Homoserine + ATP → O-Phospho-L-homoserine + ADP + H+  (cytosol)
   Genes: mph:MLP_05920 or bme:BMEI1458

2. O-Phospho-L-homoserine phospho-lyase (adding water), EC 4.2.3.1, 4.2.99.2
   H2O + O-Phospho-L-homoserine → Phosphate + L-Threonine  (cytosol)
   Genes: bme:BMEI1450

3. Threonine Aldolase, EC 4.1.2.5
   L-Threonine ⇌ Glycine + Acetaldehyde  (cytosol)
   Genes: bme:BMEII0041

4. Rxn0-5234.M.Chlamyexp.L-Allo-Threonine, EC 4.1.2.48, 4.1.2.49, 4.1.2.5
   L-Allothreonine ⇌ Glycine + Acetaldehyde  (cytosol)
   Genes: bme:BMEII0041

5. 5,10-Methylenetetrahydrofolate:glycine hydroxymethyltransferase, EC 2.1.2.1
   L-Serine + Tetrahydrofolate ⇌ H2O + Glycine + 5-10-Methylenetetrahydrofolate  (cytosol)
   Genes: bme:BMEI1191 or bme:BMEI1192

6. Glycine-Cleavage Complex (Lipoylprotein), Mitochondrial, EC 1.4.4.2
   Glycine + H+ + Lipoylprotein ⇌ S-Aminomethyldihydrolipoylprotein + CO2  (cytosol)
   Genes: bme:BMEII0561

7. S-Aminomethyldihydrolipoylprotein:(6S)-Tetrahydrofolate Aminomethyltransferase (Ammonia-Forming), EC 2.1.2.10
   Tetrahydrofolate + S-Aminomethyldihydrolipoylprotein ⇌ NH3 + 5-10-Methylenetetrahydrofolate + Dihydrolipolprotein  (cytosol)
   Genes: nja:NSJP_2075 or bme:BMEII0559 or bmw:BMNI_I1281

8. dihydrolipoylprotein:NAD+ oxidoreductase, EC 1.8.1.4
   Dihydrolipolprotein + NAD ⇌ Lipoylprotein + NADH + H+  (cytosol)
   Genes: bme:BMEI0857 or bme:BMEI0145 or bme:BMEII0745 or bme:BMEII0744

9. 5-aminolevulinate synthase, EC 2.3.1.37
   Glycine + H+ + Succinyl-CoA ⇌ CoA + CO2 + 5-Aminolevulinate  (cytosol)
   Genes: bme:BMEI1604

10. L-serine dehydratase, EC 4.3.1.19
   L-Threonine → NH3 + 2-Oxobutyrate  (cytosol)
   Genes: bme:BMEI0935

11. L-O-Phosphoserine phosphohydrolase, EC 3.1.3.3
   phosphoserine + H2O → Phosphate + L-Serine  (cytosol)
   Genes: bmel:DK63_810

12. Cdp-Diacylglycerol:L-Serine 3-Phosphatidyltransferase, EC 2.7.8.8
   L-Serine + CDP-diacylglycerol ⇌ ps_BS + CMP + H+  (cytosol)
   Genes: bmel:DK63_2000

13. L-Serine Ammonia-Lyase, EC 4.2.1.13, 4.3.1.17, 4.3.1.19
   L-Serine → NH3 + Pyruvate  (cytosol)
   Genes: bme:BMEI0935 or bme:BMEI0811

14. Tryptophan Synthase, EC 4.2.1.20
   L-Serine + Indoleglycerol phosphate ⇌ H2O + L-Tryptophan + Glyceraldehyde3-phosphate  (cytosol)
   Genes: bme:BMEI2018 or bmel:DK63_1472

15. Betaine-Aldehyde Dehydrogenase, EC 1.2.1.8
   Betaine aldehyde + H2O + NAD ⇌ BET + NADH + 2 H+  (cytosol)
   Genes: bme:BMEI1382 or ret:RHE_CH01722 or hdi:HDIA_4710

16. P-Cumic Alcohol:Nadp+ Oxidoreductase, EC 1.2.1.8
   H2O + NADP + Betaine aldehyde ⇌ NADPH + 2 H+ + BET  (cytosol)
   Genes: bme:BMEI1382 or ret:RHE_CH01722 or hdi:HDIA_4710

17. R09800, EC 3.5.4.44
   Ectoine + H2O ⇌ (2S)-2-acetamido-4-aminobutanoate  (cytosol)
   Genes: tsn:W908_02365 or htq:FRZ44_08400

18. N2-acetyl-L-2,4-diaminobutanoate amidohydrolase, EC 3.5.1.-, 3.5.1.125
   (2S)-2-acetamido-4-aminobutanoate + H2O ⇌ Acetate + L-2,4-Diaminobutyrate  (cytosol)
   Genes: daa:AKL17_0185

19. L-2,4-diaminobutyrate:2-oxoglutarate 4-aminotransferase, EC 2.6.1.-, 2.6.1.76
   L-Aspartate4-semialdehyde + L-Glutamate ⇌ L-2,4-Diaminobutyrate + 2-Oxoglutarate  (cytosol)
   Genes: bum:AXG89_37585 or scu:SCE1572_25070 or brj:BKD03_12015

20. 3Php Transaminase, EC 2.6.1.52
   2-Oxoglutarate + phosphoserine ⇌ L-Glutamate + 3-Phosphonooxypyruvate  (cytosol)
   Genes: bme:BMEI0347

21. Phosphoglycerate Dehydrogenase, EC 1.1.1.95
   NAD + 3-Phosphoglycerate ⇌ 3-Phosphonooxypyruvate + NADH + H+  (cytosol)
   Genes: bme:BMEI0349 or bme:BMEII0813

22. Homoserine Dehydrogenase, EC 1.1.1.3
   NAD + L-Homoserine ⇌ NADH + H+ + L-Aspartate4-semialdehyde  (cytosol)
   Genes: bme:BMEI0725 or chri:DK842_12515

23. Homoserine Dehydrogenase, EC 1.1.1.3
   NADP + L-Homoserine ⇌ NADPH + H+ + L-Aspartate4-semialdehyde  (cytosol)
   Genes: bme:BMEI0725 or chri:DK842_12515

24. Aspartate-Semialdehyde Dehydrogenase, EC 1.2.1.11
   4-Phospho-L-aspartate + NADPH + H+ ⇌ NADP + Phosphate + L-Aspartate4-semialdehyde  (cytosol)
   Genes: kci:CKCE_0405 or bmel:DK63_2830

25. D-Glycerate Dehydrogenase, EC 1.1.1.79, 1.1.1.81
   NADP + Glycerate ⇌ NADPH + H+ + Hydroxypyruvate  (cytosol)
   Genes: bme:BMEI1939 or hht:F506_02135

26. D-Glycerate Dehydrogenase, EC 1.1.1.26, 1.1.1.29, 1.1.1.81
   NAD + Glycerate ⇌ NADH + H+ + Hydroxypyruvate  (cytosol)
   Genes: bme:BMEI1939 or hht:F506_02135 or bmz:BM28_A2165

27. Aspartate Kinase, EC 2.7.2.4
   ATP + L-Aspartate ⇌ ADP + 4-Phospho-L-aspartate  (cytosol)
   Genes: bme:BMEI0189

28. D-Serine Ammonia-Lyase, EC 4.3.1.18
   D-Serine → NH3 + Pyruvate  (cytosol)
   Genes: vtu:IX91_15880

29. Creatine amidinohydrolase, EC 3.5.3.3
   Creatine + H2O → Urea + Sarcosine  (cytosol)
   Genes: ckp:ckrop_1220

30. SARCOX-RXN, EC 1.5.3.1
   Sarcosine + H2O + O2 → H2O2 + Glycine + Formaldehyde  (cytosol)
   Genes: bme:BMEI1719 or bme:BMEII0582 or bme:BMEI1720 or bme:BMEI1722 or bme:BMEI1721 or amyb:BKN51_03205 or bvv:BHK69_06545

Genes: mph:MLP_05920, bme:BMEI1458, bmel:DK63_2000, bum:AXG89_37585, scu:SCE1572_25070, brj:BKD03_12015, bme:BMEI0857, bme:BMEI0145, bme:BMEII0745, bme:BMEII0744, bmel:DK63_810, bme:BMEI1382, ret:RHE_CH01722, hdi:HDIA_4710, bme:BMEII0041, bme:BMEI1191, bme:BMEI1192, daa:AKL17_0185, tsn:W908_02365, htq:FRZ44_08400, bme:BMEI0935, bme:BMEI0811, bme:BMEI1719, bme:BMEII0582, bme:BMEI1720, bme:BMEI1722, bme:BMEI1721, amyb:BKN51_03205, bvv:BHK69_06545, bme:BMEII0561, bme:BMEI1450, bme:BMEI2018, bmel:DK63_1472, bme:BMEI0725, chri:DK842_12515, kci:CKCE_0405, bmel:DK63_2830, bme:BMEI0349, bme:BMEII0813, nja:NSJP_2075, bme:BMEII0559, bmw:BMNI_I1281, bme:BMEI1939, hht:F506_02135, bmz:BM28_A2165, bme:BMEI0189, vtu:IX91_15880, bme:BMEI0347, bme:BMEI1604, ckp:ckrop_1220

Subsystem: Glycine, serine and threonine metabolism